Carotenoid biosynthesis in Methylobacterium sp. (strain 4-46)
Subsystem of Path2Models BMID000000141807, a genome-scale metabolic model of Methylobacterium sp. (strain 4-46). It holds 25 reactions and 16 genes.
The model assigns no subsystems; reactions are grouped by the KEGG pathway of their KEGG reaction, so a group may be only a fragment of its pathway. Arrows are two-way because the pipeline did not curate directions.

1. demethylspheroidene O-methyltransferase (MNXR17372_i), EC 2.1.1.-, 2.1.1.210
   H(+) + S-adenosyl-L-homocysteine + methoxyneurosporene <=> S-adenosyl-L-methionine + 1-hydroxyneurosporene  (intracellular)
   Genes: M446_3695

2. 1-hydroxy-1,2-dihydrolycopene:acceptor oxidoreductase (MNXR17373_i), EC 1.3.99.27
   demethylspheroidene <=> 1-hydroxyneurosporene  (intracellular)
   Genes: M446_3693

3. lycopene hydro-lyase (1-hydroxy-1,2-dihydrolycopene-forming) (MNXR17371_i), EC 4.2.1.131
   H2O + neurosporene <=> 1-hydroxyneurosporene  (intracellular)
   Genes: M446_3692

4. S-adenosyl-L-methionine:demethylspheroidene O-methyltransferase (MNXR9464_i), EC 2.1.1.210
   H(+) + S-adenosyl-L-homocysteine + spheroidene <=> S-adenosyl-L-methionine + demethylspheroidene  (intracellular)
   Genes: M446_3695

5. S-adenosyl-L-methionine:demethylspheroidene O-methyltransferase (MNXR17363_i), EC 2.1.1.-, 2.1.1.210
   H(+) + S-adenosyl-L-homocysteine + spirilloxanthin <=> S-adenosyl-L-methionine + hydroxyspirilloxanthin  (intracellular)
   Genes: M446_3695

6. 1-hydroxy-1,2-dihydrolycopene:acceptor oxidoreductase (MNXR17362_i), EC 1.3.99.27
   rhodovibrin <=> hydroxyspirilloxanthin  (intracellular)
   Genes: M446_3693

7. S-adenosyl-L-methionine:demethylspheroidene O-methyltransferase (MNXR17368_i), EC 2.1.1.210
   H(+) + S-adenosyl-L-homocysteine + 3,4,3',4'-Tetrahydrospirilloxanthin <=> S-adenosyl-L-methionine + 3',4'-Dihydrorhodovibrin  (intracellular)
   Genes: M446_3695

8. lycopene hydro-lyase (1-hydroxy-1,2-dihydrolycopene-forming) (MNXR17367_i), EC 4.2.1.131
   H2O + 3,4-Dihydroanhydrorhodovibrin <=> 3',4'-Dihydrorhodovibrin  (intracellular)
   Genes: M446_3692

9. S-adenosyl-L-methionine:demethylspheroidene O-methyltransferase (MNXR17366_i), EC 2.1.1.210
   H(+) + S-adenosyl-L-homocysteine + 3,4-Dihydroanhydrorhodovibrin <=> rhodopin + S-adenosyl-L-methionine  (intracellular)
   Genes: M446_3695

10. 1-hydroxy-1,2-dihydrolycopene:acceptor oxidoreductase (MNXR57526_i), EC 1.3.99.27
   AH2 + (3E)-3,4-didehydrorhodopin <=> rhodopin + an oxidized electron acceptor  (intracellular)
   Genes: M446_3693

11. lycopene hydro-lyase (1-hydroxy-1,2-dihydrolycopene-forming) (MNXR9573_i), EC 4.2.1.131
   H2O + lycopene <=> rhodopin  (intracellular)
   Genes: M446_3692

12. 15-cis-phytoene:acceptor oxidoreductase (MNXR61213_i), EC 1.3.99.-, 1.3.99.28, 1.3.99.29, 1.3.99.30, 1.3.99.31
   15-cis-phytoene + an oxidized electron acceptor <=> all-trans-phytofluene + AH2  (intracellular)
   Genes: M446_3734 or M446_5197 or MetaCyc_GI2I_3184_MONOMER or MetaCyc_GI2I_3729_MONOMER or MetaCyc_GI2I_3770_MONOMER or MetaCyc_GI2I_5253_MONOMER

13. 15-cis-phytoene:acceptor oxidoreductase (MNXR59715_i), EC 1.3.5.5, 1.3.99.-, 1.3.99.28, 1.3.99.29, 1.3.99.30, 1.3.99.31
   all-trans-zeta-carotene + AH2 <=> all-trans-phytofluene + an oxidized electron acceptor  (intracellular)
   Genes: M446_3734 or M446_5197

14. Neurosporene, hydrogen-donor:oxygen oxidoreductase (MNXR59719_i), EC 1.3.5.6, 1.3.99.26, 1.3.99.30, 1.3.99.31
   2 H2O + lycopene + an oxidized electron acceptor <=> AH2 + dioxygen + neurosporene  (intracellular)
   Genes: M446_3734 or M446_5197

15. zeta-Carotene, hydrogen-donor:oxygen oxidoreductase (MNXR59717_i), EC 1.3.5.6, 1.3.99.26, 1.3.99.28, 1.3.99.30, 1.3.99.31
   2 H2O + an oxidized electron acceptor + neurosporene <=> all-trans-zeta-carotene + AH2 + dioxygen  (intracellular)
   Genes: M446_3734 or M446_5197

16. S-adenosyl-L-methionine:demethylspheroidene O-methyltransferase (MNXR17360_i), EC 2.1.1.-, 2.1.1.210
   H(+) + S-adenosyl-L-homocysteine + anhydrorhodovibrin <=> S-adenosyl-L-methionine + (3E)-3,4-didehydrorhodopin  (intracellular)
   Genes: M446_3695

17. lycopene hydro-lyase (1-hydroxy-1,2-dihydrolycopene-forming) (MNXR17361_i), EC 4.2.1.131
   H2O + anhydrorhodovibrin <=> rhodovibrin  (intracellular)
   Genes: M446_3692

18. lycopene hydro-lyase (1-hydroxy-1,2-dihydrolycopene-forming) (MNXR17356_i), EC 4.2.1.131
   gamma-carotene + H2O <=> 1'-Hydroxy-gamma-carotene  (intracellular)
   Genes: M446_3692

19. lycopene hydro-lyase (1-hydroxy-1,2-dihydrolycopene-forming) (MNXR17377_i), EC 4.2.1.131
   H2O + spheroiden-2-one <=> Hydroxyspheroidenone  (intracellular)
   Genes: M446_3692

20. lycopene hydro-lyase (1-hydroxy-1,2-dihydrolycopene-forming) (MNXR17374_i), EC 4.2.1.131
   H2O + spheroidene <=> Hydroxyspheroidene  (intracellular)
   Genes: M446_3692

21. lycopene hydro-lyase (1-hydroxy-1,2-dihydrolycopene-forming) (MNXR17381_i), EC 4.2.1.131
   H2O + Chlorobactene <=> Hydroxychlorobactene  (intracellular)
   Genes: M446_3692

22. Geranylgeranyl-diphosphate:geranylgeranyl-diphosphate geranylgeranyltransferase (MNXR57020_i), EC 2.5.1.32, 2.5.1.99
   2 Geranylgeranyl diphosphate <=> diphosphate(3-) + (1R,2R,3R)-prephytoene diphosphate  (intracellular)
   Genes: M446_2494 or M446_3735 or M446_6349

23. prephytoene diphosphate:geranylgeranyl-diphosphate geranylgeranyltransferase (MNXR15602_i), EC 2.5.1.32
   diphosphate(3-) + 15-cis-phytoene <=> (1R,2R,3R)-prephytoene diphosphate  (intracellular)
   Genes: M446_2494 or M446_3735 or M446_6349

24. prephytoene diphosphate:geranylgeranyl-diphosphate geranylgeranyltransferase (MNXR8603_i), EC 2.5.1.32, 2.5.1.99
   diphosphate(3-) + all-trans-phytoene <=> (1R,2R,3R)-prephytoene diphosphate  (intracellular)
   Genes: M446_2494 or M446_3735 or M446_6349 or MetaCyc_GI2I_2507_MONOMER or MetaCyc_GI2I_3771_MONOMER

25. farnesyl-diphosphate:farnesyl-diphosphate farnesyltransferase (MNXR59177_i), EC 2.5.1.-, 2.5.1.103, 2.5.1.21, 2.5.1.96
   2 Farnesyl diphosphate <=> diphosphate(3-) + presqualene diphosphate  (intracellular)
   Genes: MetaCyc_GI2I_2507_MONOMER or MetaCyc_GI2I_3771_MONOMER or MetaCyc_GI2I_6425_MONOMER or MetaCyc_GI2I_6426_MONOMER

Genes: M446_3695, M446_3693, M446_3692, M446_2494, M446_3735, M446_6349, MetaCyc_GI2I_2507_MONOMER, MetaCyc_GI2I_3771_MONOMER, M446_3734, M446_5197, MetaCyc_GI2I_3184_MONOMER, MetaCyc_GI2I_3729_MONOMER, MetaCyc_GI2I_3770_MONOMER, MetaCyc_GI2I_5253_MONOMER, MetaCyc_GI2I_6425_MONOMER, MetaCyc_GI2I_6426_MONOMER